Alternate Carbon Metabolism in an organism or community that the file does not name (part 2 of 2)
Subsystem of SRR9220580.asm1 (Gibbons-Lab/2021_microbiome_course_data), a genome-scale metabolic model of an organism or community that the file does not name. It holds 212 reactions and 262 genes.
The model file names no subsystems; reactions are grouped by the subsystem or pathway that their identifiers have in BiGG, VMH, KEGG or MetaCyc, so a group may be only a fragment of its pathway.

104. Acetyl-CoA:acetoacetyl-CoA transferase, EC 2.8.3.8, 2.8.3.9
   Acetoacetate + Acetyl-CoA -> Acetoacetyl-CoA + Acetate  (cytosol)
   Genes: k141_322_14 or (k141_639_81 and k141_639_82)

105. Acetyl-CoA:hexanoate-CoA transferase, EC 2.8.3.8
   Acetyl-CoA + Hexanoate (n-C6:0) -> Acetate + Hexanoyl-CoA (n-C6:0CoA)  (cytosol)
   Genes: k141_639_81 and k141_639_82

106. Phenylacetyl-CoA thioesterase
   H2O + Phenylacetyl-CoA -> Coenzyme A + H+ + Phenylacetic acid  (cytosol)
   Genes: k141_26_155

107. Aldehyde dehydrogenase (propanal, NADP)
   H2O + Nicotinamide adenine dinucleotide phosphate + Propanal -> 2 H+ + Nicotinamide adenine dinucleotide phosphate - reduced + Propionate (n-C3:0)  (cytosol)
   Genes: k141_21_129 or k141_306_35 or k141_372_22

108. Allantoate amidohydrolase, EC 3.5.3.9
   Allantoate + 2 H2O + 2 H+ -> CO2 + 2 Ammonium + (-)-Ureidoglycolate  (cytosol)
   Genes: k141_678_142 or k141_678_143

109. Altronate hydrolase, EC 4.2.1.7
   D-Altronate -> 2-Dehydro-3-deoxy-D-gluconate + H2O  (cytosol)
   Genes: k141_21_202

110. 2-dehydro-3-deoxygluconokinase, EC 2.7.1.178, 2.7.1.45
   2-Dehydro-3-deoxy-D-gluconate + ATP -> 2-Dehydro-3-deoxy-D-gluconate 6-phosphate + ADP + H+  (cytosol)
   Genes: k141_306_200 or k141_431_10 or k141_718_416

111. L-fucose isomerase, EC 5.3.1.3
   D Arabinose <-> D-Ribulose  (cytosol)
   Genes: k141_555_20

112. L-arabinose isomerase, EC 5.3.1.4, 5.3.1.5
   L-Arabinose <-> L-Ribulose  (cytosol)
   Genes: k141_360_128

113. L-ribulokinase (L-ribulose), EC 2.7.1.16
   ATP + L-Ribulose -> ADP + H+ + L-Ribulose 5-phosphate  (cytosol)
   Genes: k141_322_170 or k141_360_127

114. L-ribulose-phosphate 4-epimerase, EC 5.1.3.4
   L-Ribulose 5-phosphate <-> D-Xylulose 5-phosphate  (cytosol)
   Genes: k141_306_26 or k141_307_137 or k141_360_129 or k141_372_91

115. L-ascorbate 6-phosphate lactonase, EC 3.1.1.-
   L-ascorbate-6-phosphate + H2O -> 3-keto-L-gulonate-6-phosphate + H+  (cytosol)
   Genes: k141_372_97

116. 3-keto-L-gulonate 6-phosphate decarboxylase, EC 4.1.1.85
   3-keto-L-gulonate-6-phosphate + H+ -> CO2 + L-Xylulose 5-phosphate  (cytosol)
   Genes: k141_306_24 or k141_372_93

117. L-xylulose 5-phosphate 3-epimerase, EC 5.-.-.-, 5.1.3.22
   L-Xylulose 5-phosphate -> L-Ribulose 5-phosphate  (cytosol)
   Genes: k141_306_25 or k141_372_92

118. 6-phospho-beta-glucosidase
   6-Phospho-beta-D-glucosyl-(1,4)-D-glucose + H2O -> D-Glucose 6-phosphate + D-Glucose  (cytosol)
   Genes: k141_21_3 or k141_306_165 or k141_322_147 or k141_555_111 or k141_718_30

119. 3,5-cyclic-nucleotide phosphodiesterase
   Cyclic diguanosine monophosphate + H2O -> 5-Phosphoguanylyl(3->5)guanosine + H+  (cytosol)
   Genes: k141_26_73 or k141_273_177 or k141_297_5 or k141_431_13 or k141_431_9 or k141_639_80 or k141_718_128 or k141_718_359 or k141_74_86

120. Cinnamate dioxygenase, EC 1.14.12.19
   Trans-Cinnamate + H+ + Nicotinamide adenine dinucleotide - reduced + O2 -> Cis-3-(3-carboxyethenyl)-3,5-cyclohexadiene-1,2-diol + Nicotinamide adenine dinucleotide  (cytosol)
   Genes: k141_74_46 and k141_74_48 and k141_74_49 and k141_74_50

121. 2,3-dihydroxycinnamate dehydrogenase, EC 1.3.1.87
   Cis-3-(3-carboxyethenyl)-3,5-cyclohexadiene-1,2-diol + Nicotinamide adenine dinucleotide -> 2,3-dihydroxicinnamic acid + H+ + Nicotinamide adenine dinucleotide - reduced  (cytosol)
   Genes: k141_74_47

122. Cytidine hydrolase, EC 3.2.2.3, 3.2.2.8
   Cytidine + H2O -> Cytosine + D-Ribose  (cytosol)
   Genes: k141_360_159 or k141_639_23 or k141_678_37

123. 2,3-diaminopropionate amonnia lyase, EC 4.3.1.15
   2,3-diaminopropionate + H2O + H+ -> 2 Ammonium + Pyruvate  (cytosol)
   Genes: k141_456_28

124. Diacetylchitobiose-6-phosphate hydrolase
   Diacetylchitobiose-6-phosphate + H2O -> N-Acetyl-D-glucosamine 6-phosphate + N-Acetyl-D-glucosamine  (cytosol)
   Genes: k141_718_30

125. 2,5-diketo-D-gluconate reductase
   2,5-diketo-D-gluconate + H+ + Nicotinamide adenine dinucleotide phosphate - reduced -> 2-Dehydro-L-gulonate + Nicotinamide adenine dinucleotide phosphate  (cytosol)
   Genes: k141_21_130

126. 2-Dehydro-L-gulonate reductase to gluconate (NADH)
   2-Dehydro-L-gulonate + H+ + Nicotinamide adenine dinucleotide - reduced -> D-Gluconate + Nicotinamide adenine dinucleotide  (cytosol)
   Genes: k141_340_6

127. 2-Dehydro-L-gulonate reductase to gluconate (NADPH)
   2-Dehydro-L-gulonate + H+ + Nicotinamide adenine dinucleotide phosphate - reduced -> D-Gluconate + Nicotinamide adenine dinucleotide phosphate  (cytosol)
   Genes: k141_340_6

128. 2-dehydro-L-gulonate reductase (NADH)
   2-Dehydro-L-gulonate + H+ + Nicotinamide adenine dinucleotide - reduced -> L-Idonate + Nicotinamide adenine dinucleotide  (cytosol)
   Genes: k141_340_6

129. 2-dehydro-L-gulonate reductase (NADPH)
   2-Dehydro-L-gulonate + H+ + Nicotinamide adenine dinucleotide phosphate - reduced -> L-Idonate + Nicotinamide adenine dinucleotide phosphate  (cytosol)
   Genes: k141_340_6

130. 2,5-diketo-D-gluconate reductase (NADH)
   2,5-diketo-D-gluconate + H+ + Nicotinamide adenine dinucleotide - reduced -> 5-Dehydro-D-gluconate + Nicotinamide adenine dinucleotide  (cytosol)
   Genes: k141_340_6

131. 2,5-diketo-D-gluconate reductase (NADPH), EC 1.1.1.215
   2,5-diketo-D-gluconate + H+ + Nicotinamide adenine dinucleotide phosphate - reduced -> 5-Dehydro-D-gluconate + Nicotinamide adenine dinucleotide phosphate  (cytosol)
   Genes: k141_340_6

132. Deoxyribokinase, EC 2.7.1.15
   ATP + Deoxyribose -> 2-Deoxy-D-ribose 5-phosphate + ADP + H+  (cytosol)
   Genes: k141_306_200 or k141_576_30 or k141_639_201

133. Deoxyribose-phosphate aldolase, EC 4.1.2.4
   2-Deoxy-D-ribose 5-phosphate -> Acetaldehyde + Glyceraldehyde 3-phosphate  (cytosol)
   Genes: k141_360_207

134. Phosphopentomutase 2 (deoxyribose), EC 5.4.2.7
   2-Deoxy-D-ribose 1-phosphate <-> 2-Deoxy-D-ribose 5-phosphate  (cytosol)
   Genes: k141_360_205

135. D(-)-tartrate dehydratase, EC 4.2.1.81
   D-tartrate -> H2O + Oxaloacetate  (cytosol)
   Genes: k141_322_97 or k141_372_182 or k141_555_57

136. D-fructose 1-phosphate phosphatase
   D-Fructose 1-phosphate + H2O -> D-Fructose + Phosphate  (cytosol)
   Genes: k141_306_142 or k141_555_132 or k141_639_146 or k141_720_399

137. L-fucose isomerase, EC 5.3.1.3
   L-Fucose <-> L-fuculose  (cytosol)
   Genes: k141_555_20

138. L-fuculokinase, EC 2.7.1.51
   ATP + L-fuculose -> ADP + L-Fuculose 1-phosphate + H+  (cytosol)
   Genes: k141_555_19

139. Beta-fructofuranosidase, EC 3.2.1.26
   H2O + Sucrose 6-phosphate -> D-Fructose + D-Glucose 6-phosphate  (cytosol)
   Genes: k141_639_202

140. Fructose-1-phosphate kinase, EC 2.7.1.56
   ATP + D-Fructose 1-phosphate -> ADP + D-Fructose 1,6-bisphosphate + H+  (cytosol)
   Genes: k141_307_149 or k141_639_29

141. Fructoselysine 3-epimerase
   Psicoselysine <-> Fructoselysine  (cytosol)
   Genes: k141_307_150

142. Fructoselysine Kinase
   ATP + Fructoselysine -> ADP + Fructoselysine Phosphate + H+  (cytosol)
   Genes: k141_307_149

143. Glycerol-2-phosphate phosphatase, EC 3.1.3.19
   Glycerol 2-phosphate + H2O -> Glycerol + Phosphate  (cytosol)
   Genes: k141_74_55

144. Glycerol 2-phosphate phosphatase (periplasmic), EC 3.1.3.19
   Glycerol 2-phosphate + H2O -> Glycerol + Phosphate  (periplasm)
   Genes: k141_273_113 or k141_372_245

145. Galactarate dehydratase, EC 4.2.1.42
   D-Galactarate -> 5-Dehydro-4-deoxy-D-glucarate + H2O  (cytosol)
   Genes: k141_21_238 or k141_39_10

146. 5-dehydro-4-deoxyglucarate aldolase, EC 4.1.2.20
   5-Dehydro-4-deoxy-D-glucarate -> 2-Hydroxy-3-oxopropanoate + Pyruvate  (cytosol)
   Genes: k141_21_236

147. Hydroxypyruvate isomerase, EC 5.3.1.22
   Hydroxypyruvate <-> 2-Hydroxy-3-oxopropanoate  (cytosol)
   Genes: k141_555_85 or k141_678_149

148. Tartronate semialdehyde reductase, EC 1.1.1.60
   2-Hydroxy-3-oxopropanoate + H+ + Nicotinamide adenine dinucleotide - reduced <-> (R)-Glycerate + Nicotinamide adenine dinucleotide  (cytosol)
   Genes: k141_21_235 or k141_678_148

149. L-galactonate oxidoreductase, EC 1.1.1.
   L-Galactonate + Nicotinamide adenine dinucleotide -> H+ + Nicotinamide adenine dinucleotide - reduced + D-Tagaturonate  (cytosol)
   Genes: k141_360_229

150. Glucuronate isomerase (D-galacturonate), EC 5.3.1.12
   D-Galacturonate <-> D-Tagaturonate  (cytosol)
   Genes: k141_21_203

151. Tagaturonate reductase, EC 1.1.1.58
   D-Altronate + Nicotinamide adenine dinucleotide <-> H+ + Nicotinamide adenine dinucleotide - reduced + D-Tagaturonate  (cytosol)
   Genes: k141_322_160

152. Galactonate dehydratase, EC 4.2.1.140, 4.2.1.6
   D-Galactonate -> 2-Dehydro-3-deoxy-D-galactonate + H2O  (cytosol)
   Genes: k141_306_137

153. 2-dehydro-3-deoxygalactonokinase, EC 2.7.1.178, 2.7.1.58
   2-Dehydro-3-deoxy-D-galactonate + ATP -> 2-Dehydro-3-deoxy-D-galactonate 6-phosphate + ADP + H+  (cytosol)
   Genes: k141_306_139

154. Aldose-1-epimerase, EC 5.1.3.3
   Beta D-Galactose -> D-Galactose  (periplasm)
   Genes: k141_720_468

155. A-galactosidase (melibiose), EC 3.2.1.22
   H2O + Melibiose -> D-Galactose + D-Glucose  (cytosol)
   Genes: k141_273_94 or k141_372_185 or k141_720_403

156. Galactokinase, EC 2.7.1.6
   ATP + D-Galactose <-> ADP + Alpha-D-Galactose 1-phosphate + H+  (cytosol)
   Genes: k141_718_325 or k141_720_467

157. Glucarate dehydratase, EC 4.2.1.40
   D-Glucarate -> 5-Dehydro-4-deoxy-D-glucarate + H2O  (cytosol)
   Genes: k141_555_34 or k141_555_35

158. Galactitol-1-phosphate dehydrogenase, EC 1.1.1.251
   Galactitol 1-phosphate + Nicotinamide adenine dinucleotide <-> H+ + Nicotinamide adenine dinucleotide - reduced + D-Tagatose 6-phosphate  (cytosol)
   Genes: k141_306_63 or k141_322_129 or k141_372_251 or k141_718_407

159. Phosphofructokinase, EC 2.7.1.11, 2.7.1.144, 2.7.1.56
   ATP + D-Tagatose 6-phosphate -> ADP + H+ + D-Tagatose 1,6-biphosphate  (cytosol)
   Genes: k141_307_149 or k141_576_66 or k141_718_18 or k141_718_411

160. 3-phosphohydroxypyruvate phosphatase
   3-Phosphohydroxypyruvate + H2O -> Hydroxypyruvate + Phosphate  (cytosol)
   Genes: k141_718_109

161. Hydroxypyruvate reductase (NADH), EC 1.1.1.26, 1.1.1.29, 1.1.1.81
   H+ + Hydroxypyruvate + Nicotinamide adenine dinucleotide - reduced -> (R)-Glycerate + Nicotinamide adenine dinucleotide  (cytosol)
   Genes: k141_163_1 or k141_21_14 or k141_26_139 or k141_340_6 or k141_720_161

162. Hydroxypyruvate reductase (NADPH), EC 1.1.1.79, 1.1.1.81
   H+ + Hydroxypyruvate + Nicotinamide adenine dinucleotide phosphate - reduced -> (R)-Glycerate + Nicotinamide adenine dinucleotide phosphate  (cytosol)
   Genes: k141_21_14 or k141_340_6 or k141_720_161

163. Myo-Inositol:oxygen oxidoreductase, EC 1.13.99.1
   Myo-Inositol + O2 <-> D-Glucuronate + H2O + H+  (cytosol)
   Genes: k141_307_33

164. Glucuronate isomerase (D-glucuronate), EC 5.3.1.12
   D-Glucuronate <-> D-Fructuronate  (cytosol)
   Genes: k141_21_203

165. Mannonate oxidoreductase, EC 1.1.1.57
   D-Mannonate + Nicotinamide adenine dinucleotide <-> D-Fructuronate + H+ + Nicotinamide adenine dinucleotide - reduced  (cytosol)
   Genes: k141_322_131 or k141_360_273

166. B-galactosidase, EC 3.2.1.108, 3.2.1.23
   H2O + Lactose -> D-Galactose + D-Glucose  (cytosol)
   Genes: k141_273_145 or k141_718_449

167. B-galactosidase, EC 3.2.1.108, 3.2.1.23
   H2O + Lactose -> D-Galactose + D-Glucose  (periplasm)
   Genes: k141_718_449

168. Lyxose isomerase, EC 5.3.1.-
   L-Lyxose -> L-Xylulose  (cytosol)
   Genes: k141_576_53

169. L-xylulokinase, EC 2.7.1.53
   ATP + L-Xylulose -> ADP + H+ + L-Xylulose 5-phosphate  (cytosol)
   Genes: k141_306_23 or k141_360_127

170. Malate decarboxylating oxidoreductase (decarboxylating), EC 1.1.1.83
   D-Malate + Nicotinamide adenine dinucleotide -> CO2 + Nicotinamide adenine dinucleotide - reduced + Pyruvate  (cytosol)
   Genes: k141_718_96

171. 2-O-alpha-mannosyl-6-phosphate-D-glycerate hydrolase, EC 3.2.1.170
   H2O + 2(alpha-D-Mannosyl-6-phosphate)-D-glycerate -> (R)-Glycerate + D-Mannose 6-phosphate  (cytosol)
   Genes: k141_251_28

172. Mannose 6-phosphate phosphatase
   H2O + D-Mannose 6-phosphate -> D-Mannose + Phosphate  (cytosol)
   Genes: k141_224_60 or k141_306_142 or k141_718_22 or k141_720_399

173. Hexokinase (D-mannose:ATP), EC 2.7.1.1, 2.7.1.7
   ATP + D-Mannose -> ADP + H+ + D-Mannose 6-phosphate  (cytosol)
   Genes: k141_273_102 or k141_720_77

174. Phosphomannomutase, EC 5.4.2.8
   D-Mannose 1-phosphate <-> D-Mannose 6-phosphate  (cytosol)
   Genes: k141_21_286 or k141_718_311 or k141_718_328

175. 1-O-Methyl-Beta-D-glucuronidase
   H2O + 1-O-methyl-Beta-D-glucuronate -> D-Glucuronate + Methanol  (cytosol)
   Genes: k141_322_91

176. Alcohol dehydrogenase (methanol), EC 1.1.1.244
   Methanol + Nicotinamide adenine dinucleotide <-> Formaldehyde + H+ + Nicotinamide adenine dinucleotide - reduced  (cytosol)
   Genes: k141_273_133 or k141_306_36 or k141_718_28

177. D-mannonate hydrolyase, EC 4.2.1.8
   D-Mannonate -> 2-Dehydro-3-deoxy-D-gluconate + H2O  (cytosol)
   Genes: k141_360_274

178. 2-Oxobutanoate formate lyase, EC 2.3.1.54
   2-Oxobutanoate + Coenzyme A -> Formate + Propanoyl-CoA  (cytosol)
   Genes: k141_39_20 or k141_720_278 or k141_74_9 or (k141_21_227 and k141_720_279) or (k141_39_20 and k141_720_397) or (k141_720_278 and k141_720_279) or (k141_720_278 and k141_720_279 and k141_74_9)

179. Formyl-CoA Transferase, EC 2.8.3.16
   Formyl-CoA(4-) + Oxalate <-> Formate + Oxalyl-CoA  (cytosol)
   Genes: k141_639_213

180. Oxalyl-CoA decarboxylase, EC 4.1.1.8
   H+ + Oxalyl-CoA -> CO2 + Formyl-CoA(4-)  (cytosol)
   Genes: k141_639_212

181. Phosphoglycolate phosphatase, EC 3.1.3.18
   2-Phosphoglycolate + H2O -> Glycolate + Phosphate  (cytosol)
   Genes: k141_293_1 or k141_307_138

182. Glycolate oxidase
   Glycolate + Ubiquinone-8 -> Glyoxylate + Ubiquinol-8  (cytosol)
   Genes: k141_21_93 or (k141_21_91 and k141_21_92 and k141_21_93)

183. Glycolate oxidase
   Glycolate + Menaquinone 8 -> Glyoxylate + Menaquinol 8  (cytosol)
   Genes: k141_21_93 or (k141_21_91 and k141_21_92 and k141_21_93)

184. Glycolate oxidase
   2-Demethylmenaquinone 8 + Glycolate -> 2-Demethylmenaquinol 8 + Glyoxylate  (cytosol)
   Genes: k141_21_93 or (k141_21_91 and k141_21_92 and k141_21_93)

185. Phytase (periplasm)
   6 H2O + Myo-Inositol hexakisphosphate -> Myo-Inositol + 6 Phosphate  (periplasm)
   Genes: k141_720_201

186. Propane-1,2-diol:NADP+ 1-oxidoreductase, EC 1.1.1
   H+ + D-Lactaldehyde + Nicotinamide adenine dinucleotide phosphate - reduced -> (R)-Propane-1,2-diol + Nicotinamide adenine dinucleotide phosphate  (cytosol)
   Genes: k141_21_130 or k141_273_163

187. Phenylpropanoate Dioxygenase, EC 1.14.12.19
   H+ + Nicotinamide adenine dinucleotide - reduced + O2 + Phenylpropanoate -> Cis-3-(3-carboxyethyl)-3,5-cyclohexadiene-1,2-diol + Nicotinamide adenine dinucleotide  (cytosol)
   Genes: k141_74_46 and k141_74_48 and k141_74_49 and k141_74_50

188. 2,3-dihydroxyphenylpropionate dehydrogenase, EC 1.3.1.87
   Cis-3-(3-carboxyethyl)-3,5-cyclohexadiene-1,2-diol + Nicotinamide adenine dinucleotide -> 3-(2,3-Dihydroxyphenyl)propanoate + H+ + Nicotinamide adenine dinucleotide - reduced  (cytosol)
   Genes: k141_74_47

189. Ribose 5-phosphate phosphatase
   H2O + Alpha-D-Ribose 5-phosphate -> Phosphate + D-Ribose  (periplasm)
   Genes: k141_273_113 or k141_372_245

190. L-rhamnose isomerase, EC 5.3.1.14
   L-Rhamnose <-> L-Rhamnulose  (cytosol)
   Genes: k141_576_53

191. Rhamnulokinase, EC 2.7.1.5
   ATP + L-Rhamnulose -> ADP + H+ + L-Rhamnulose 1-phosphate  (cytosol)
   Genes: k141_576_54

192. Ribulose-5-Phosphate Phosphatase
   H2O + D-Ribulose 5-phosphate -> Phosphate + D-Ribulose  (cytosol)
   Genes: k141_639_146

193. Sucrose hydrolyzing enzyme, EC 2.4.1.10, 2.4.1.4, 2.4.1.9, 3.2.1.10, 3.2.1.20, 3.2.1.26, 3.2.1.48
   H2O + Sucrose -> D-Fructose + D-Glucose  (cytosol)
   Genes: k141_372_45 or k141_639_202

194. D Tagatose 1 phosphate kinase
   ATP + D-Tagatose-1-phosphate -> ADP + 3 H+ + D-Tagatose 1,6-biphosphate  (cytosol)
   Genes: k141_718_18

195. L(+)-tartrate dehydratase, EC 4.2.1.32
   L-tartrate -> H2O + Oxaloacetate  (cytosol)
   Genes: k141_21_174 and k141_21_175

196. Taurine dioxygenase, EC 1.14.11.17
   2-Oxoglutarate + O2 + Taurine -> Aminoacetaldehyde + CO2 + H+ + Sulfite + Succinate  (cytosol)
   Genes: k141_273_125

197. Alpha,alpha-trehalase (periplasm), EC 3.2.1.28
   H2O + Trehalose -> 2 D-Glucose  (periplasm)
   Genes: k141_720_20

198. UDP-N-acetyl-D-galactosamine pyrophosphohydrolase (periplasm), EC 3.6.1.45
   H2O + UDP-N-acetyl-D-galactosamine -> N-Acetyl-D-galactosamine 1-phosphate + 2 H+ + UMP  (periplasm)
   Genes: k141_273_18

199. N-acetyl-D-galactosamine 1-phosphatase (periplasm), EC 3.1.3.10
   N-Acetyl-D-galactosamine 1-phosphate + H2O -> N-Acetyl-D-galactosamine + Phosphate  (periplasm)

200. UDP-N-acetyl-D-glucosamine pyrophosphohydrolase (periplasm), EC 3.6.1.45
   H2O + UDP-N-acetyl-D-glucosamine -> N-Acetyl-D-glucosamine 1-phosphate + 2 H+ + UMP  (periplasm)
   Genes: k141_273_18

201. UDPgalactose pyrophosphohydrolase, EC 3.6.1.45
   H2O + UDPgalactose -> Alpha-D-Galactose 1-phosphate + 2 H+ + UMP  (periplasm)
   Genes: k141_273_18

202. D-galactose 1-phosphatase, EC 3.1.3.94
   Alpha-D-Galactose 1-phosphate + H2O -> D-Galactose + Phosphate  (periplasm)
   Genes: k141_720_180

203. UDPglucose pyrophosphohydrolase, EC 3.6.1.45, 3.6.1.8, 3.6.1.9
   H2O + UDPglucose -> D-Glucose 1-phosphate + 2 H+ + UMP  (periplasm)
   Genes: k141_273_18

204. UDP-D-glucuronate pyrophosphohydrolase (periplasm)
   H2O + UDP-D-glucuronate -> D-Glucuronate 1-phosphate + 2 H+ + UMP  (periplasm)
   Genes: k141_273_18

205. Uridine hydrolase, EC 3.2.2.3
   H2O + Uridine -> D-Ribose + Uracil  (cytosol)
   Genes: k141_360_159 or k141_639_23 or k141_678_37

206. Acyl-CoA dehydrogenase (pentanoyl-CoA)
   Flavin adenine dinucleotide oxidized + Pentanoyl-CoA <-> Flavin adenine dinucleotide reduced + Pent-2-enoyl-CoA  (cytosol)
   Genes: k141_273_322 or k141_360_149

207. Xylose isomerase, EC 5.3.1.5
   D-Xylose <-> D-Xylulose  (cytosol)
   Genes: k141_306_8

208. Xylulokinase, EC 2.7.1.17
   ATP + D-Xylulose -> ADP + H+ + D-Xylulose 5-phosphate  (cytosol)
   Genes: k141_306_7 or k141_360_127

209. Gamma-glutamyl-gamma aminobutyric acid dehydrogenase, EC 1.2.1.-
   Gamma-glutamyl-gamma-butyraldehyde + H2O + Nicotinamide adenine dinucleotide phosphate <-> Gamma-glutamyl-gamma aminobutyric acid + 2 H+ + Nicotinamide adenine dinucleotide phosphate - reduced  (cytosol)
   Genes: k141_26_88

210. Gamma-glutamyl-gamma-aminobutyric acid hydrolase, EC 3.5.1.94
   Gamma-glutamyl-gamma aminobutyric acid + H2O -> 4-Aminobutanoate + L-Glutamate  (cytosol)
   Genes: k141_26_86

211. Gamma glutamyl putrescine synthase, EC 6.3.1.11
   ATP + L-Glutamate + Putrescine -> ADP + Gamma-glutamyl-putrescine + H+ + Phosphate  (cytosol)
   Genes: k141_26_85

212. Gamma glutamyl putrescine oxidase
   Gamma-glutamyl-putrescine + H2O + O2 -> Gamma-glutamyl-gamma-butyraldehyde + Hydrogen peroxide + Ammonium  (cytosol)
   Genes: k141_26_89